AGORA 1.03 Acinetobacter radioresistens NIPH 2130: Inositol phosphate metabolism
Organism: Acinetobacter radioresistens NIPH 2130
3 reactions and 1 gene.

1. Myo-Inositol 1-Phosphatase (MI1PP), EC 3.1.3.25
   H2O + 1D-myo-inositol 1-phosphate(2-) -> myo-inositol + phosphate  (cytosol)
   Genes: g.31202.CDS.2707

2. Myo-Inositol 3-Phosphatase (MI3PP), EC 3.1.3.25
   H2O + 1D-myo-inositol 3-phosphate(2-) -> myo-inositol + phosphate  (cytosol)
   Genes: g.31202.CDS.2707

3. Myo-Inositol 4-Phosphatase (MI4PP), EC 3.1.3.25
   H2O + 1D-myo-inositol 4-phosphate(2-) -> myo-inositol + phosphate  (cytosol)
   Genes: g.31202.CDS.2707